bin4.mdl (vicru93/Community-scale-metabolic-modelling-in-AD): Terpenoid backbone biosynthesis
Organism: an organism or community that the file does not name
10 reactions and 8 genes.
The model file names no subsystems; reactions are grouped by the subsystem or pathway that their identifiers have in BiGG, VMH, KEGG or MetaCyc, so a group may be only a fragment of its pathway.

- ATP + 4--cytidine5-diphospho-2-C-methyl-D-erythritol => ADP + H+ + 2-phospho-4--cytidine5-diphospho-2-C-methyl-D-erythritol in the cytosol. ATP:4-(Cytidine 5'-diphospho)-2-C-methyl-D-erythritol 2-phosphotransferase (EC 2.7.1.148), encoded by bin4.fa_assembly.RAST.CDS.436_mRNA and bin4.fa_assembly.RAST.CDS.435 and bin4.fa_assembly.RAST.CDS.435_mRNA and bin4.fa_assembly.RAST.CDS.436.
- 2 NADPH + 2 H+ + HMG-CoA => Mevalonic acid + 2 NADP + CoA in the cytosol. (R)-Mevalonate:NADP+ oxidoreductase (CoA acylating) (EC 1.1.1.34), no gene assigned.
- ATP + Mevalonic acid => 5-phosphomevalonate + ADP + H+ in the cytosol. ATP:(R)-mevalonate 5-phosphotransferase (EC 2.7.1.36), no gene assigned.
- ATP + H+ + 5-phosphomevalonate => ADP + 5-diphosphomevalonate in the cytosol. ATP:(R)-5-phosphomevalonate phosphotransferase (EC 2.7.4.2), no gene assigned.
- 5-diphosphomevalonate + ATP => ADP + Phosphate + CO2 + Isopentenyldiphosphate in the cytosol. ATP:(R)-5-diphosphomevalonate carboxy-lyase (adding ATP; isopentenyl-diphosphate-forming) (EC 4.1.1.33), no gene assigned.
- Isopentenyldiphosphate + pendp => PPi + H+ + all-trans-Hexaprenyl diphosphate in the cytosol. PPTT (EC 2.5.1.-, 2.5.1.33), encoded by bin4.fa_assembly.RAST.CDS.240 and bin4.fa_assembly.RAST.CDS.240_mRNA.
- Isopentenyldiphosphate + Geranyldiphosphate => PPi + H+ + Farnesyldiphosphate in the cytosol. Geranyl-diphosphate:isopentenyl-diphosphate geranyltrans-transferase (EC 2.5.1.10), encoded by bin4.fa_assembly.RAST.CDS.491 and bin4.fa_assembly.RAST.CDS.491_mRNA.
- 4 Isopentenyldiphosphate + Farnesyldiphosphate => 4 PPi + 4 H+ + all-trans-Heptaprenyl diphosphate in the cytosol. (2E,6E)-farnesyl-diphosphate:isopentenyl-diphosphate farnesyltranstransferase (adding 4 isopentenyl units) (EC 2.5.1.30), encoded by bin4.fa_assembly.RAST.CDS.240 and bin4.fa_assembly.RAST.CDS.240_mRNA.
- Isopentenyldiphosphate => DMAPP in the cytosol. Isopentenyl-diphosphate delta3-delta2-isomerase (EC 5.3.3.2), no gene assigned.
- Isopentenyldiphosphate + DMAPP => PPi + H+ + Geranyldiphosphate in the cytosol. Dimethylallyl-diphosphate:isopentenyl-diphosphate (EC 2.5.1.1), no gene assigned.

Genes: bin4.fa_assembly.RAST.CDS.436_mRNA, bin4.fa_assembly.RAST.CDS.435, bin4.fa_assembly.RAST.CDS.435_mRNA, bin4.fa_assembly.RAST.CDS.436, bin4.fa_assembly.RAST.CDS.240, bin4.fa_assembly.RAST.CDS.240_mRNA, bin4.fa_assembly.RAST.CDS.491, bin4.fa_assembly.RAST.CDS.491_mRNA